Pathway: Acarbose and validamycin biosynthesis - Jeotgalibaca sp. MA1X17-3
KEGG pathway jem00525
Organism: Jeotgalibaca sp. MA1X17-3 (Prokaryotes > Bacteria > Bacilli > Jeotgalibaca)
Genes are placed on KEGG's reference pathway by orthology. The organism may not use every step.
Class: Metabolism > Biosynthesis of other secondary metabolites

[Reactions]
  D-Glucose 1-phosphate => dTDP-glucose. dTTP + D-Glucose 1-phosphate <=> Diphosphate + dTDP-glucose (R02328, EC 2.7.7.24). Catalysed by glucose-1-phosphate thymidylyltransferase: rfbA (LZ578_10510).
  dTDP-glucose => dTDP-4-oxo-6-deoxy-D-glucose. dTDP-glucose <=> dTDP-4-oxo-6-deoxy-D-glucose + H2O (R06513, EC 4.2.1.46). Catalysed by dTDP-glucose 4,6-dehydratase: rfbB (LZ578_09700), rfbB (LZ578_10505).
